One subsystem of AGORA2 Helicobacter pylori Hp M1, a genome-scale metabolic model of Helicobacter pylori Hp M1, version 2.01: 7 reactions and 10 genes.
Reactions are grouped by the subsystem they have in other AGORA2 strains.

reaction | equation | compartment | EC | gene rule | PMID
ATP:branched-chain-fatty-acid 1-phosphotransferase | ATP + H+ + Isobutyrate, 2-Methylpropanoate ⇌ 2-Methylpropanoyl phosphate + ADP | cytoplasm | - | WP_000909662.1 | -
(S)-Methylmalonyl-CoA hydrolase | H2O + (S)-methylmalonyl-CoA(5-) ⇌ Methylmalonate + CoA + H+ | cytoplasm | - | HPHPM1_RS07950 | -
3-Oxopropanoate:NADP+ oxidoreductase (decarboxylating, CoA-acetylating) | CoA + 3-oxopropanoate + NADP+ ⇌ H+ + Malonyl-CoA + NADPH | cytoplasm | - | HPHPM1_RS09010 or WP_000860875.1 | -
Malonyl CoA pyruvate carboxytransferase | Malonyl-CoA + Pyruvate ⇌ Acetyl-CoA + Oxaloacetate | cytoplasm | - | HPHPM1_RS05080 or WP_001124618.1 | -
S 2 Methyl 3 oxopropanoyl CoA pyruvate carboxyltransferase | (S)-methylmalonyl-CoA(5-) + Pyruvate ⇌ Oxaloacetate + Propanoyl-CoA | cytoplasm | - | WP_001124618.1 or HPHPM1_RS05080 | -
Phosphate acetyltransferase | phosphate + Propanoyl-CoA → CoA + Propanoyl phosphate | cytoplasm | 2.3.1.8 | WP_001191509.1 or HPHPM1_RS08025 | -
Propionate kinase | ADP + Propanoyl phosphate ⇌ ATP + Propionate | cytoplasm | 2.7.2.1 | WP_000404801.1 or HPHPM1_RS08020 | -

Genes: WP_000909662.1, HPHPM1_RS05080, WP_001124618.1, HPHPM1_RS07950, HPHPM1_RS09010, WP_000860875.1, WP_000404801.1, HPHPM1_RS08020, WP_001191509.1, HPHPM1_RS08025

Subsystem: Propanoate metabolism